One subsystem of AGORA2 Pseudomonas stutzeri 28a24, a genome-scale metabolic model of Pseudomonas stutzeri 28a24, version 2.01: 10 reactions and 10 genes.
Reactions are grouped by the subsystem they have in other AGORA2 strains.

1. Erythrose 4-phosphate dehydrogenase, EC 1.2.1.72
   D-Erythrose 4-phosphate + Water + Nicotinamide adenine dinucleotide <=> 4-Phospho-D-erythronate + 2 proton + Nicotinamide adenine dinucleotide - reduced  (cytoplasm)
   Genes: Pseudomonas_stutzeri_28a24__.RAST.CDS.2236 or Pseudomonas_stutzeri_28a24__.RAST.CDS.447 or Pseudomonas_stutzeri_28a24__.RAST.CDS.2519 or Pseudomonas_stutzeri_28a24__.RAST.CDS.3954

2. Erythronate 4-phosphate (4per) dehydrogenase, EC 1.1.1.290
   4-Phospho-D-erythronate + Nicotinamide adenine dinucleotide <=> proton + Nicotinamide adenine dinucleotide - reduced + 2-Oxo-3-hydroxy-4-phosphobutanoate  (cytoplasm)
   Genes: Pseudomonas_stutzeri_28a24__.RAST.CDS.1724

3. O-Phospho-4-hydroxy-L-threonine:2-oxoglutarate aminotransferase, EC 2.6.1.52
   L-glutamate + 2-Oxo-3-hydroxy-4-phosphobutanoate <=> 2-Oxoglutarate + O-Phospho-4-hydroxy-L-threonine  (cytoplasm)
   Genes: Pseudomonas_stutzeri_28a24__.RAST.CDS.1694

4. 4-Hydroxy-L-threonine synthase, EC 4.2.3.1
   Water + O-Phospho-4-hydroxy-L-threonine => 4-Hydroxy-L-threonine + hydrogenphosphate  (cytoplasm)
   Genes: Pseudomonas_stutzeri_28a24__.RAST.CDS.1081

5. NAD-dependent threonine 4-phosphate dehydrogenase, EC 1.1.1.262
   Nicotinamide adenine dinucleotide + O-Phospho-4-hydroxy-L-threonine <=> 2-Amino-3-oxo-4-phosphonooxybutyrate + proton + Nicotinamide adenine dinucleotide - reduced  (cytoplasm)
   Genes: Pseudomonas_stutzeri_28a24__.RAST.CDS.573

6. pyridoxine 5-phosphate synthase, EC 2.6.99.2
   3-Amino-2-oxopropyl phosphate + 1-deoxy-D-xylulose 5-phosphate => 2 Water + proton + Pyridoxine 5-phosphate + hydrogenphosphate  (cytoplasm)
   Genes: Pseudomonas_stutzeri_28a24__.RAST.CDS.1129

7. Pyridoxine 5-Phosphate Oxidase, EC 1.4.3.5
   O2 + Pyridoxine 5-phosphate => Hydrogen peroxide + Pyridoxal 5-phosphate  (cytoplasm)
   Genes: Pseudomonas_stutzeri_28a24__.RAST.CDS.1278

8. pyridoxine 5-phosphate oxidase (anaerboic, EC 1.4.3.5
   Nicotinamide adenine dinucleotide + Pyridoxine 5-phosphate => proton + Nicotinamide adenine dinucleotide - reduced + Pyridoxal 5-phosphate  (cytoplasm)

9. Pyridoxine biosynthesis glutamine amidotransferase, EC 2.4.2.-
   Glyceraldehyde 3-phosphate + L-glutamine + D-ribulose 5-phosphate(2-) => L-glutamate + 3 Water + proton + hydrogenphosphate + Pyridoxal 5-phosphate  (cytoplasm)

10. Pyridoxamine 5-Phosphate Oxidase, EC 1.4.3.5
   Water + O2 + Pyridoxamine 5-phosphate => Hydrogen peroxide + Ammonium + Pyridoxal 5-phosphate  (cytoplasm)
   Genes: Pseudomonas_stutzeri_28a24__.RAST.CDS.1278

Subsystem: Vitamin B6 metabolism